AGORA2 Escherichia coli P0302293 9: Unassigned
Organism: Escherichia coli P0302293 9
5 reactions and 3 genes.

1. Propanoate:CoA ligase (AMP-forming) irreversible
   ATP + H+ + Propionate → Propinol adenylate + Diphosphate  (cytosol)
   Genes: ECP03022939_RS22360

2. Propinol Adenylate:Coa Ligase (AMP-Forming) Ec:6.2.1.17 Ec:6.2.1.1
   Propinol adenylate + CoA ⇌ AMP + H+ + Propanoyl-CoA  (cytosol)
   Genes: ECP03022939_RS22360

3. ATP:(R)-Glycerate 3-Phosphotransferase Ec:2.7.1.31
   ATP + D-glycerate → 3-Phospho-D-glycerate + ADP + H+  (cytosol)
   Genes: ECP03022939_RS02620

4. Isocitrate:NADP+ Oxidoreductase (Decarboxylating) Ec:1.1.1.42
   Isocitrate + NADP+ ⇌ oxalatosuccinate(3-) + H+ + NADPH  (cytosol)
   Genes: ECP03022939_RS06355

5. Oxalosuccinate:NADP+ Oxidoreductase (Decarboxylating) Ec:1.1.1.42
   oxalatosuccinate(3-) + H+ → 2-Oxoglutarate + CO2  (cytosol)
   Genes: ECP03022939_RS06355